One subsystem of iCN718 strain model 470.2931, a genome-scale metabolic model of Acinetobacter baumannii strain 470.2931: 6 reactions and 5 genes.

- L-Alanine + H+ + Pimeloyl-CoA <-> 8-Amino-7-oxononanoate + CO2 + CoA in the cytosol. 8-amino-7-oxononanoate synthase (EC 2.3.1.47), encoded by ABAYE3003.
- 8-Amino-7-oxononanoate + S-Adenosyl-L-methionine <-> S-Adenosyl-4-methylthio-2-oxobutanoate + 7,8-Diaminononanoate in the cytosol. Adenosylmethionine-8-amino-7-oxononanoate transaminase (EC 2.6.1.62), encoded by ABAYE3004.
- ATP C10H12N5O13P3 + CO2 + 7,8-Diaminononanoate -> ADP C10H12N5O10P2 + Dethiobiotin + 3 H+ + Phosphate in the cytosol. Dethiobiotin synthase (EC 6.3.3.3), encoded by ABAYE3001.
- Dethiobiotin + 2 Sulfur -> Biotin + Hydrogen sulfide in the cytosol. Biotin synthase (EC 2.8.1.6), encoded by ABAYE2129.
- ATP C10H12N5O13P3 + Biotin + H+ -> Biotinyl 5 AMP C20H27N7O9PS + Diphosphate in the cytosol. Biotin acetyl CoA carboxylase ligase (EC 6.2.1.11, 6.3.4.10, 6.3.4.11), encoded by ABAYE3015.
- Apo carboxylase + Biotinyl 5 AMP C20H27N7O9PS + Holo carboxylase -> AMP C10H12N5O7P in the cytosol. BACCL2, encoded by ABAYE3015.

Genes: ABAYE3003, ABAYE3004, ABAYE3001, ABAYE2129, ABAYE3015

Subsystem: Biotin metabolism